AGORA2 Helicobacter pylori Cuz20: N-glycan degradation
Organism: Helicobacter pylori Cuz20
3 reactions and 3 genes.
Reactions are grouped by the subsystem they have in other AGORA2 strains.

1. CMP-N-acetylneuraminate:alpha-N-acetylneuraminyl-2,3-beta-D-galactoside alpha-2,8-N-acetylneuraminyltransferase
   CMP-N-acetyl-beta-neuraminate(2-) + alpha-N-acetylneuraminosyl-(2->3)-beta-D-galactosyl-(1->4)-beta-D-glucosylceramide(1-) ⇌ CMP + GD3 + H+  (cytoplasm)
   Genes: HPCU_RS04720

2. CMP-N-acetylneuraminate:alpha-N-acetylneuraminyl-2,3-beta-D-galactoside alpha-2,8-N-acetylneuraminyltransferase
   alpha-N-Acetylneuraminyl-2,3-beta-D-galactosyl-R + CMP-N-acetyl-beta-neuraminate(2-) ⇌ alpha-N-Acetylneuraminyl-2,8-alpha-N-acetylneuraminyl-2,3-beta-D- galactosyl-R + CMP + H+  (cytoplasm)
   Genes: HPCU_RS04720

3. UDP-alpha-D-galactose:D-galactosyl-(1->4)-beta-D-glucosyl-R 3-beta-galactosyltransferase
   D-Galactosyl-1,4-beta-D-glucosyl-R + UDP-D-galactose(2-) ⇌ D-Galactosyl-1,3-beta-D-galactosyl-1,4-beta-D-glucosyl-R + H+ + UDP  (cytoplasm)
   Genes: WP_001142281.1 or HPCU_RS04450

Genes: HPCU_RS04720, WP_001142281.1, HPCU_RS04450